Organism: Bacteroides ovatus ATCC 8483
Category: Metabolite Pathway / Metabolic
Propagated by homology from SMP0000814

Summary:
E. coli is able to utilize L-ascorbate (vitamin C) as the sole source of carbon under anaerobic and aerobic conditions. Ascorbic acid in the cytoplasm is processed through a spontaneous reaction with a hydrogen ion and hydrogen peroxide, producing water, dehydroascorbic acid and ascorbic acid. Dehydroascorbic acid reacts with water spontaneously producing an isomer, dehydroascorbate (bicyclic form). The compound then loses a hydrogen ion resulting in a 2,3-Diketo-L-gulonate which is then reduced through a NADH dependent 2,3 diketo-L-gulonate reductase, releasing a NAD and 3-Dehydro-L-gulonate. 3-Dehydro-L-gulonate is phosphorylated through an ATP mediated L-xylulose/3-keto-L-gulonate kinase resulting in an ADP, hydrogen ion and a 3-Keto-L-gulonate 6 phosphate. L-ascorbate can also be imported and converted to L-ascorbate-6-phosphate by the L-ascorbate PTS transporter. L-ascorbate-6-phosphate reacts with a probable L-ascorbate-6-phosphate lactonase ulaG, resulting in a 3-keto-L-gulonate 6-phosphate. The compound 3-keto-L-gulonate 6-phosphate can then be processed aerobically or anaerobically. Aerobic: 3-keto-L-gulonate 6-phosphate is decarboxylated by a 3-keto-L-gulonate-6-phosphate decarboxylase ulaD, releasing carbon dioxide and L-xylulose-5-phosphate, which is then changed into an isomer by L-ribulose-5-phosphate 3-epimerase ulaE, resulting in L-ribulose 5-phosphate. The product also changes into a different isomer through a L-ribulose-5-phosphate 4-epimerase ulaF resulting in Xylulose 5-phosphate, which is finally used as part of the pentose phosphate pathway. Anaerobic: 3-keto-L-gulonate 6-phosphate is decarboxylated by 3-keto-L-gulonate 6-phosphate decarboxylase sgbH, releasing carbon dioxide and L-xylulose-5-phosphate, which is changed into an isomer by predicted L-xylulose 5-phosphate 3-epimerase, resulting in L-ribulose 5-phosphate. The product again changes into a different isomer through a L-ribulose-5-phosphate 4-epimerase resulting in Xylulose 5-phosphate. Xylulose 5-phosphate then continues as part of the pentose phosphate pathway. Expression of the ula regulon is regulated by the L-ascorbate 6-phosphate-binding repressor UlaR and by cAMP-CRP. Under aerobic conditions, metabolism of L-ascorbate is hindered by the special reactivity and toxicity of this compound in the presence of oxygen.

Pathway: Ascorbate Metabolism (SMP0384687, PW393011)